C5-Branched dibasic acid metabolism in Tropheryma whipplei (strain TW08/27)
Subsystem of Path2Models BMID000000140537, a genome-scale metabolic model of Tropheryma whipplei (strain TW08/27). It holds 1 reaction and 2 genes.
The model assigns no subsystems; reactions are grouped by the KEGG pathway of their KEGG reaction, so a group may be only a fragment of its pathway. Arrows are two-way because the pipeline did not curate directions.

1. pyruvate:pyruvate acetaldehydetransferase (decarboxylating), EC 2.2.1.6, 4.1.3.18
   H(+) + 2 pyruvate ⇌ CO(2) + 2-acetyllactate  (intracellular)
   Genes: TW_RS03000 [TW566] or TW_RS03005 [TW567]

Genes: TW_RS03000, TW_RS03005